Drug metabolism - cytochrome P450 in Microcystis aeruginosa PCC 7005
Subsystem of Microcystis_aeruginosa_PCC_7005_net_KBase_model (jackmeersman/ComputationalBiologyResearch), a genome-scale metabolic model of Microcystis aeruginosa PCC 7005. It holds 4 reactions and 3 genes.
The model file names no subsystems; reactions are grouped by the subsystem or pathway that their identifiers have in BiGG, VMH, KEGG or MetaCyc, so a group may be only a fragment of its pathway.

reaction | equation | compartment | EC | gene rule | PMID
rxn11808_c0: 4 glutathionyl cyclophosphamide hydrolase | GSH + Aldophosphamide <=> H2O + 4-Glutathionyl cyclophosphamide | cytosol_0 | 2.5.1.18 | kb|g.215702.CDS.1033 | -
rxn11838_c0: 4-hydroxy-5-phenyltetrahydro-1,3-oxazin-2-one:NAD+ oxidoreductase | NAD + 4-Hydroxy-5-phenyltetrahydro-1,3-oxazin-2-one <=> NADH + H+ + 5-Phenyl-1,3-oxazinane-2,4-dione | cytosol_0 | 1.1.1.1 | kb|g.215702.CDS.489 or kb|g.215702.CDS.4298 | -
rxn11809_c0: alcophosphamide:NAD+ oxidoreductase | NADH + H+ + Aldophosphamide <=> NAD + Alcophosphamide | cytosol_0 | 1.1.1.1 | kb|g.215702.CDS.489 or kb|g.215702.CDS.4298 | -
rxn11834_c0: 2-phenyl-1,3-propanediol monocarbamate:NAD+ oxidoreductase | NAD + 2-Phenyl-1,3-propanediol monocarbamate <=> NADH + H+ + 3-Carbamoyl-2-phenylpropionaldehyde | cytosol_0 | 1.1.1.1 | kb|g.215702.CDS.4298 or kb|g.215702.CDS.489 | -